One subsystem of AGORA2 Acinetobacter guillouiae CIP 63 46, a genome-scale metabolic model of Acinetobacter guillouiae CIP 63 46, version 2.01: 16 reactions and 17 genes.

- D-Erythrose 4-phosphate + H2O + Phosphoenolpyruvate -> 2-Dehydro-3-deoxy-D-arabino-heptonate 7-phosphate + phosphate in the cytosol. 3-deoxy-D-arabino-heptulosonate 7-phosphate synthetase (EC 4.1.2.15), encoded by unknown gene and (F981_RS06545 or F981_RS07700) and unknown gene.
- 2-Dehydro-3-deoxy-D-arabino-heptonate 7-phosphate -> 3-Dehydroquinate + phosphate in the cytosol. 3-dehydroquinate synthase (EC 4.2.3.4), encoded by F981_RS20800.
- 3-Dehydroquinate -> 3-Dehydroshikimate + H2O in the cytosol. 3-dehydroquinate dehydratase, irreversible (EC 4.2.1.10), encoded by F981_RS12715 or F981_RS06605.
- 3-Dehydroshikimate -> Protocatechuate + H2O in the cytosol. 3-Dehydroshikimate hydro-lyase (EC 4.2.1.118), encoded by F981_RS12710.
- 3-Dehydroshikimate + H+ + NADPH <-> NADP+ + Shikimate in the cytosol. shikimate dehydrogenase (EC 1.1.1.25), encoded by F981_RS21250.
- ATP + Shikimate -> ADP + H+ + Shikimate 5-phosphate in the cytosol. shikimate kinase (EC 2.7.1.71), encoded by F981_RS20795.
- Phosphoenolpyruvate + Shikimate 5-phosphate <-> 5-O-(1-Carboxyvinyl)-3-phosphoshikimate + phosphate in the cytosol. 3-phosphoshikimate 1-carboxyvinyltransferase (EC 2.5.1.19), encoded by F981_RS05120.
- 5-O-(1-Carboxyvinyl)-3-phosphoshikimate -> chorismate + phosphate in the cytosol. chorismate synthase (EC 4.2.3.5), encoded by F981_RS07830.
- chorismate -> Prephenate in the cytosol. chorismate mutase (EC 5.4.99.5), no gene assigned.
- L-Arogenate + Oxaloacetate <-> L-aspartate + Prephenate in the cytosol. L-arogenate:2-oxoglutarate aminotransferase (EC 2.6.1.57), encoded by F981_RS08485.
- H+ + Prephenate -> CO2 + H2O + keto-phenylpyruvate in the cytosol. prephenate dehydratase (EC 4.2.1.51), encoded by F981_RS05115.
- 2-Oxoglutarate + L-phenylalanine <-> L-glutamate + keto-phenylpyruvate in the cytosol. Phenylalanine Transaminase (EC 2.6.1.1, 2.6.1.42, 2.6.1.5, 2.6.1.57, 2.6.1.58, 2.6.1.9), encoded by F981_RS08485 or (unknown gene and F981_RS17290).
- O2 + keto-phenylpyruvate -> 2-Hydroxyphenylacetate + CO2 in the cytosol. Phenylpyruvate:Oxygen Oxidoreductase (Hydroxylating, Decarboxylating) (EC 1.13.11.27), encoded by F981_RS00955.
- Pyrroloquinoline-quinone + Quinate -> 3-Dehydroquinate + Reduced pyrroloquinoline-quinone in the cytosol. Quinate:pyrroloquinoline-quinone 5-oxidoreductase (EC 1.1.99.25), encoded by F981_RS12700.
- H2O + NAD+ + phenylacetaldehyde -> 2 H+ + NADH + phenylacetate in the cytosol. Phenylacetaldehyde:NAD+ Oxidoreductase Phenylalanine Metabolism Styrene Degradation (EC 1.2.1.5), encoded by F981_RS11200.
- ATP + CoA + phenylacetate -> AMP + phenylacetyl-CoA(4-) + Diphosphate in the cytosol. Phenylacetate Coenzyme A Ligase (EC 6.2.1.30), encoded by F981_RS01975.

Subsystem: Phenylalanine metabolism